One subsystem of KBase model GCF_900078695.1, a genome-scale metabolic model of Bordetella trematum: 5 reactions and 5 genes.
The model file names no subsystems; reactions are grouped by the subsystem or pathway that their identifiers have in BiGG, VMH, KEGG or MetaCyc, so a group may be only a fragment of its pathway.

- Glucose-1-phosphate + TTP ⇌ PPi + dTDPglucose in the cytosol. dTTP:alpha-D-glucose-1-phosphate thymidylyltransferase (EC 2.7.7.24), encoded by A6744_RS06715. KEGG R02328.
- dTDPglucose → H2O + dTDP-4-oxo-6-deoxy-D-glucose in the cytosol. dTDPglucose 4,6-hydro-lyase (EC 4.2.1.46), encoded by A6744_RS06705. KEGG R06513.
- dTDP-4-oxo-6-deoxy-D-glucose ⇌ dTDP-4-oxo-L-rhamnose in the cytosol. dTDP-4-dehydro-6-deoxy-D-glucose 3,5-epimerase (EC 5.1.3.13), encoded by A6744_RS06720. KEGG R06514.
- NADPH + H+ + dTDP-4-oxo-L-rhamnose → NADP + dTDP-rhamnose in the cytosol. dTDP-6-deoxy-L-mannose:NADP+ 4-oxidoreductase (EC 1.1.1.133), no gene assigned. KEGG R02777.
- H2O + Inositol 3-phosphate → Phosphate + L-Inositol in the cytosol. 1D-myo-Inositol 3-phosphate phosphohydrolase (EC 3.1.3.25), encoded by A6744_RS02555 and A6744_RS00320. KEGG R01187.

Genes: A6744_RS06720, A6744_RS06705, A6744_RS06715, A6744_RS02555, A6744_RS00320

Subsystem: Streptomycin biosynthesis